pcYeast (hongzhonglu/Unified_Yeast_GEMs_Database): Reactions with no subsystem (part 148 of 154)
Organism: Saccharomyces cerevisiae S288C
16594 reactions and 677 genes.

16078. biosynthesis of YPL146C Peptide (YPL146C_translation)
   1847 H2O + 935 ATP + 912 GTP + 6 Ala-tRNA(GCA) + 4 Ala-tRNA(GCC) + 8 Ala-tRNA(GCU) + 17 Arg-tRNA(AGA) + Arg-tRNA(CGU) + 5 Asn-tRNA(AAC) + 22 Asn-tRNA(AAU) + 9 Asp-tRNA(GAC) + 15 Asp-tRNA(GAU) + 11 Gln-tRNA(CAA) + 4 Gln-tRNA(CAG) + 44 Glu-tRNA(GAA) + 14 Glu-tRNA(GAG) + 3 Gly-tRNA(GGC) + Gly-tRNA(GGG) + 10 Gly-tRNA(GGU) + 4 His-tRNA(CAC) + 8 His-tRNA(CAU) + 9 Ile-tRNA(AUA) + 6 Ile-tRNA(AUC) + 12 Ile-tRNA(AUU) + 8 Leu-tRNA(CUA) + 2 Leu-tRNA(CUG) + 3 Leu-tRNA(CUU) + 13 Leu-tRNA(UUA) + 11 Leu-tRNA(UUG) + 49 Lys-tRNA(AAA) + 31 Lys-tRNA(AAG) + Met1-tRNA(AUG1) + 3 Met2-tRNA(AUG) + 2 Phe-tRNA(UUC) + 2 Phe-tRNA(UUU) + 5 Pro-tRNA(CCA) + 2 Pro-tRNA(CCC) + 5 Pro-tRNA(CCU) + 2 Ser-tRNA(AGC) + 11 Ser-tRNA(UCA) + 4 Ser-tRNA(UCC) + Ser-tRNA(UCG) + 13 Ser-tRNA(UCU) + 6 Thr-tRNA(ACA) + 3 Thr-tRNA(ACC) + 7 Thr-tRNA(ACU) + 5 Trp-tRNA(UGG) + 4 Tyr-tRNA(UAC) + 5 Tyr-tRNA(UAU) + 4 Val-tRNA(GUA) + 3 Val-tRNA(GUC) + 5 Val-tRNA(GUG) + 11 Val-tRNA(GUU) + 2 Arg-tRNA(AGG) + Cys-tRNA(UGU) + 3 Gly-tRNA(GGA) + 9 Ser-tRNA(AGU) + 6 Thr-tRNA(ACG) => 1847 H+ + 1847 phosphate + 935 ADP + 912 GDP + 49 tRNA(AAA) + 5 tRNA(AAC) + 31 tRNA(AAG) + 22 tRNA(AAU) + 6 tRNA(ACA) + 3 tRNA(ACC) + 7 tRNA(ACU) + 17 tRNA(AGA) + 2 tRNA(AGC) + 9 tRNA(AUA) + 6 tRNA(AUC) + 3 tRNA(AUG) + tRNA(AUG1) + 12 tRNA(AUU) + 11 tRNA(CAA) + 4 tRNA(CAC) + 4 tRNA(CAG) + 8 tRNA(CAU) + 5 tRNA(CCA) + 2 tRNA(CCC) + 5 tRNA(CCU) + tRNA(CGU) + 8 tRNA(CUA) + 2 tRNA(CUG) + 3 tRNA(CUU) + 44 tRNA(GAA) + 9 tRNA(GAC) + 14 tRNA(GAG) + 15 tRNA(GAU) + 6 tRNA(GCA) + 4 tRNA(GCC) + 8 tRNA(GCU) + 3 tRNA(GGC) + tRNA(GGG) + 10 tRNA(GGU) + 4 tRNA(GUA) + 3 tRNA(GUC) + 5 tRNA(GUG) + 11 tRNA(GUU) + 4 tRNA(UAC) + 5 tRNA(UAU) + 11 tRNA(UCA) + 4 tRNA(UCC) + tRNA(UCG) + 13 tRNA(UCU) + 5 tRNA(UGG) + 13 tRNA(UUA) + 2 tRNA(UUC) + 11 tRNA(UUG) + 2 tRNA(UUU) + 6 tRNA(ACG) + 2 tRNA(AGG) + 9 tRNA(AGU) + 3 tRNA(GGA) + tRNA(UGU) + YPL146C_peptide  (cytoplasm)
   Genes: Ribosome

16079. YPL146C folding (YPL146C_folding_cytoplasm)
   YPL146C_peptide => YPL146C_folding  (cytoplasm)

16080. YPL146C Misfolding (YPL146C_misfolding_cytoplasm)
   YPL146C_folding => YPL146C_misfolding  (cytoplasm)

16081. YPL146C refolding (YPL146C_refolding_cytoplasm)
   YPL146C_misfolding => YPL146C_folding  (cytoplasm)

16082. YPL146C Misfolding degradation (YPL146C_degradation_misfolding_cytoplasm)
   YPL146C_misfolding => YPL146C_subunit  (cytoplasm)

16083. degradation of YPL146C Peptide (YPL146C_subunit_degradation)
   591 H2O + 591 ATP + YPL146C_subunit => 591 H+ + 591 phosphate + 58 L-glutamate + 4 L-methionine + 18 L-alanine + 15 L-glutamine + 591 ADP + 24 L-aspartate + 17 L-glycine + 20 L-arginine + 27 L-asparagine + 40 L-serine + L-cysteine + 12 L-histidine + 27 L-isoleucine + 12 L-proline + 22 L-threonine + 5 L-tryptophan + 9 L-tyrosine + 37 L-leucine + 80 L-lysine + 4 L-phenylalanine + 23 L-valine  (cytoplasm)
   Genes: Proteasome

16084. biosynthesis of YPL169C Peptide (YPL169C_translation)
   2426 H2O + 1226 ATP + 1200 GTP + 17 Ala-tRNA(GCA) + 6 Ala-tRNA(GCC) + 2 Ala-tRNA(GCG) + 10 Ala-tRNA(GCU) + 13 Arg-tRNA(AGA) + Arg-tRNA(CGU) + 19 Asn-tRNA(AAC) + 34 Asn-tRNA(AAU) + 8 Asp-tRNA(GAC) + 13 Asp-tRNA(GAU) + 25 Gln-tRNA(CAA) + 17 Gln-tRNA(CAG) + 22 Glu-tRNA(GAA) + 6 Glu-tRNA(GAG) + 7 Gly-tRNA(GGC) + 7 Gly-tRNA(GGG) + 4 Gly-tRNA(GGU) + 3 His-tRNA(CAC) + 5 His-tRNA(CAU) + 11 Ile-tRNA(AUA) + 7 Ile-tRNA(AUC) + 16 Ile-tRNA(AUU) + 10 Leu-tRNA(CUA) + 3 Leu-tRNA(CUC) + 7 Leu-tRNA(CUG) + 5 Leu-tRNA(CUU) + 14 Leu-tRNA(UUA) + 19 Leu-tRNA(UUG) + 20 Lys-tRNA(AAA) + 16 Lys-tRNA(AAG) + Met1-tRNA(AUG1) + 20 Met2-tRNA(AUG) + 7 Phe-tRNA(UUC) + 21 Phe-tRNA(UUU) + 12 Pro-tRNA(CCA) + 7 Pro-tRNA(CCC) + 9 Pro-tRNA(CCU) + 6 Ser-tRNA(AGC) + 11 Ser-tRNA(UCA) + 14 Ser-tRNA(UCC) + 8 Ser-tRNA(UCG) + 10 Ser-tRNA(UCU) + 12 Thr-tRNA(ACA) + 7 Thr-tRNA(ACC) + 10 Thr-tRNA(ACU) + 7 Trp-tRNA(UGG) + 6 Tyr-tRNA(UAC) + 10 Tyr-tRNA(UAU) + 7 Val-tRNA(GUA) + 9 Val-tRNA(GUC) + 10 Val-tRNA(GUG) + 10 Val-tRNA(GUU) + 3 Arg-tRNA(AGG) + 2 Arg-tRNA(CGC) + 2 Arg-tRNA(CGG) + Cys-tRNA(UGU) + 8 Gly-tRNA(GGA) + 5 Pro-tRNA(CCG) + 10 Ser-tRNA(AGU) + 6 Thr-tRNA(ACG) + Arg-tRNA(CGA) => 2426 H+ + 2426 phosphate + 1226 ADP + 1200 GDP + 20 tRNA(AAA) + 19 tRNA(AAC) + 16 tRNA(AAG) + 34 tRNA(AAU) + 12 tRNA(ACA) + 7 tRNA(ACC) + 10 tRNA(ACU) + 13 tRNA(AGA) + 6 tRNA(AGC) + 11 tRNA(AUA) + 7 tRNA(AUC) + 20 tRNA(AUG) + tRNA(AUG1) + 16 tRNA(AUU) + 25 tRNA(CAA) + 3 tRNA(CAC) + 17 tRNA(CAG) + 5 tRNA(CAU) + 12 tRNA(CCA) + 7 tRNA(CCC) + 9 tRNA(CCU) + tRNA(CGU) + 10 tRNA(CUA) + 3 tRNA(CUC) + 7 tRNA(CUG) + 5 tRNA(CUU) + 22 tRNA(GAA) + 8 tRNA(GAC) + 6 tRNA(GAG) + 13 tRNA(GAU) + 17 tRNA(GCA) + 6 tRNA(GCC) + 2 tRNA(GCG) + 10 tRNA(GCU) + 7 tRNA(GGC) + 7 tRNA(GGG) + 4 tRNA(GGU) + 7 tRNA(GUA) + 9 tRNA(GUC) + 10 tRNA(GUG) + 10 tRNA(GUU) + 6 tRNA(UAC) + 10 tRNA(UAU) + 11 tRNA(UCA) + 14 tRNA(UCC) + 8 tRNA(UCG) + 10 tRNA(UCU) + 7 tRNA(UGG) + 14 tRNA(UUA) + 7 tRNA(UUC) + 19 tRNA(UUG) + 21 tRNA(UUU) + 6 tRNA(ACG) + 3 tRNA(AGG) + 10 tRNA(AGU) + 5 tRNA(CCG) + 2 tRNA(CGC) + 2 tRNA(CGG) + 8 tRNA(GGA) + tRNA(UGU) + tRNA(CGA) + YPL169C_peptide  (cytoplasm)
   Genes: Ribosome

16085. YPL169C folding (YPL169C_folding_cytoplasm)
   YPL169C_peptide => YPL169C_folding  (cytoplasm)

16086. YPL169C Misfolding (YPL169C_misfolding_cytoplasm)
   YPL169C_folding => YPL169C_misfolding  (cytoplasm)

16087. YPL169C refolding (YPL169C_refolding_cytoplasm)
   YPL169C_misfolding => YPL169C_folding  (cytoplasm)

16088. YPL169C Misfolding degradation (YPL169C_degradation_misfolding_cytoplasm)
   YPL169C_misfolding => YPL169C_subunit  (cytoplasm)

16089. degradation of YPL169C Peptide (YPL169C_subunit_degradation)
   778 H2O + 778 ATP + YPL169C_subunit => 778 H+ + 778 phosphate + 28 L-glutamate + 21 L-methionine + 35 L-alanine + 42 L-glutamine + 778 ADP + 21 L-aspartate + 26 L-glycine + 22 L-arginine + 53 L-asparagine + 59 L-serine + L-cysteine + 8 L-histidine + 34 L-isoleucine + 33 L-proline + 35 L-threonine + 7 L-tryptophan + 16 L-tyrosine + 58 L-leucine + 36 L-lysine + 28 L-phenylalanine + 36 L-valine  (cytoplasm)
   Genes: Proteasome

16090. biosynthesis of YPL211W Peptide (YPL211W_translation)
   781 H2O + 417 ATP + 364 GTP + 5 Ala-tRNA(GCA) + 3 Ala-tRNA(GCC) + Ala-tRNA(GCG) + 3 Ala-tRNA(GCU) + 8 Arg-tRNA(AGA) + 2 Asn-tRNA(AAC) + 5 Asn-tRNA(AAU) + Asp-tRNA(GAC) + 8 Asp-tRNA(GAU) + 3 Gln-tRNA(CAA) + Gln-tRNA(CAG) + 6 Glu-tRNA(GAA) + 4 Glu-tRNA(GAG) + Gly-tRNA(GGC) + 2 Gly-tRNA(GGG) + 9 Gly-tRNA(GGU) + His-tRNA(CAC) + 6 His-tRNA(CAU) + 3 Ile-tRNA(AUA) + 7 Ile-tRNA(AUU) + Leu-tRNA(CUA) + Leu-tRNA(CUC) + Leu-tRNA(CUG) + Leu-tRNA(CUU) + 7 Leu-tRNA(UUA) + 6 Leu-tRNA(UUG) + 10 Lys-tRNA(AAA) + 5 Lys-tRNA(AAG) + Met1-tRNA(AUG1) + 5 Met2-tRNA(AUG) + 7 Phe-tRNA(UUC) + 3 Phe-tRNA(UUU) + 3 Pro-tRNA(CCA) + 2 Pro-tRNA(CCC) + 3 Pro-tRNA(CCU) + Ser-tRNA(UCA) + 5 Ser-tRNA(UCU) + 2 Thr-tRNA(ACA) + 2 Thr-tRNA(ACC) + 6 Thr-tRNA(ACU) + Trp-tRNA(UGG) + 2 Tyr-tRNA(UAC) + 4 Tyr-tRNA(UAU) + 4 Val-tRNA(GUA) + 2 Val-tRNA(GUC) + 5 Val-tRNA(GUG) + 5 Val-tRNA(GUU) + Arg-tRNA(AGG) + Cys-tRNA(UGU) + Gly-tRNA(GGA) + 3 Ser-tRNA(AGU) + Thr-tRNA(ACG) => 781 H+ + 781 phosphate + 417 ADP + 364 GDP + 10 tRNA(AAA) + 2 tRNA(AAC) + 5 tRNA(AAG) + 5 tRNA(AAU) + 2 tRNA(ACA) + 2 tRNA(ACC) + 6 tRNA(ACU) + 8 tRNA(AGA) + 3 tRNA(AUA) + 5 tRNA(AUG) + tRNA(AUG1) + 7 tRNA(AUU) + 3 tRNA(CAA) + tRNA(CAC) + tRNA(CAG) + 6 tRNA(CAU) + 3 tRNA(CCA) + 2 tRNA(CCC) + 3 tRNA(CCU) + tRNA(CUA) + tRNA(CUC) + tRNA(CUG) + tRNA(CUU) + 6 tRNA(GAA) + tRNA(GAC) + 4 tRNA(GAG) + 8 tRNA(GAU) + 5 tRNA(GCA) + 3 tRNA(GCC) + tRNA(GCG) + 3 tRNA(GCU) + tRNA(GGC) + 2 tRNA(GGG) + 9 tRNA(GGU) + 4 tRNA(GUA) + 2 tRNA(GUC) + 5 tRNA(GUG) + 5 tRNA(GUU) + 2 tRNA(UAC) + 4 tRNA(UAU) + tRNA(UCA) + 5 tRNA(UCU) + tRNA(UGG) + 7 tRNA(UUA) + 7 tRNA(UUC) + 6 tRNA(UUG) + 3 tRNA(UUU) + tRNA(ACG) + tRNA(AGG) + 3 tRNA(AGU) + tRNA(GGA) + tRNA(UGU) + YPL211W_peptide  (cytoplasm)
   Genes: Ribosome

16091. YPL211W folding (YPL211W_folding_cytoplasm)
   YPL211W_peptide => YPL211W_folding  (cytoplasm)

16092. YPL211W Misfolding (YPL211W_misfolding_cytoplasm)
   YPL211W_folding => YPL211W_misfolding  (cytoplasm)

16093. YPL211W refolding (YPL211W_refolding_cytoplasm)
   YPL211W_misfolding => YPL211W_folding  (cytoplasm)

16094. YPL211W Misfolding degradation (YPL211W_degradation_misfolding_cytoplasm)
   YPL211W_misfolding => YPL211W_subunit  (cytoplasm)

16095. degradation of YPL211W Peptide (YPL211W_subunit_degradation)
   235 H2O + 235 ATP + YPL211W_subunit => 235 H+ + 235 phosphate + 10 L-glutamate + 6 L-methionine + 12 L-alanine + 4 L-glutamine + 235 ADP + 9 L-aspartate + 13 L-glycine + 9 L-arginine + 7 L-asparagine + 9 L-serine + L-cysteine + 7 L-histidine + 10 L-isoleucine + 8 L-proline + 11 L-threonine + L-tryptophan + 6 L-tyrosine + 17 L-leucine + 15 L-lysine + 10 L-phenylalanine + 16 L-valine  (cytoplasm)
   Genes: Proteasome

16096. biosynthesis of YPR016C Peptide (YPR016C_translation)
   1110 H2O + 618 ATP + 492 GTP + 2 Ala-tRNA(GCA) + 4 Ala-tRNA(GCC) + Ala-tRNA(GCG) + 7 Ala-tRNA(GCU) + 5 Arg-tRNA(AGA) + 5 Arg-tRNA(CGU) + 7 Asn-tRNA(AAC) + 6 Asn-tRNA(AAU) + Asp-tRNA(GAC) + 11 Asp-tRNA(GAU) + 13 Gln-tRNA(CAA) + 16 Glu-tRNA(GAA) + 2 Glu-tRNA(GAG) + Gly-tRNA(GGC) + 2 Gly-tRNA(GGG) + 16 Gly-tRNA(GGU) + 4 His-tRNA(CAU) + 2 Ile-tRNA(AUA) + 7 Ile-tRNA(AUC) + 7 Ile-tRNA(AUU) + 4 Leu-tRNA(CUA) + 2 Leu-tRNA(CUG) + 10 Leu-tRNA(UUA) + 10 Leu-tRNA(UUG) + Lys-tRNA(AAA) + Lys-tRNA(AAG) + Met1-tRNA(AUG1) + 2 Met2-tRNA(AUG) + 3 Phe-tRNA(UUC) + 3 Phe-tRNA(UUU) + 5 Pro-tRNA(CCA) + Pro-tRNA(CCC) + Pro-tRNA(CCU) + 5 Ser-tRNA(UCA) + 6 Ser-tRNA(UCC) + 4 Ser-tRNA(UCU) + 3 Thr-tRNA(ACA) + 7 Thr-tRNA(ACC) + 8 Thr-tRNA(ACU) + 5 Tyr-tRNA(UAC) + Tyr-tRNA(UAU) + 3 Val-tRNA(GUA) + 4 Val-tRNA(GUC) + 4 Val-tRNA(GUG) + 14 Val-tRNA(GUU) + 2 Arg-tRNA(AGG) + Arg-tRNA(CGC) + 4 Cys-tRNA(UGU) + Gly-tRNA(GGA) + Pro-tRNA(CCG) + 7 Ser-tRNA(AGU) + 2 Thr-tRNA(ACG) => 1110 H+ + 1110 phosphate + 618 ADP + 492 GDP + tRNA(AAA) + 7 tRNA(AAC) + tRNA(AAG) + 6 tRNA(AAU) + 3 tRNA(ACA) + 7 tRNA(ACC) + 8 tRNA(ACU) + 5 tRNA(AGA) + 2 tRNA(AUA) + 7 tRNA(AUC) + 2 tRNA(AUG) + tRNA(AUG1) + 7 tRNA(AUU) + 13 tRNA(CAA) + 4 tRNA(CAU) + 5 tRNA(CCA) + tRNA(CCC) + tRNA(CCU) + 5 tRNA(CGU) + 4 tRNA(CUA) + 2 tRNA(CUG) + 16 tRNA(GAA) + tRNA(GAC) + 2 tRNA(GAG) + 11 tRNA(GAU) + 2 tRNA(GCA) + 4 tRNA(GCC) + tRNA(GCG) + 7 tRNA(GCU) + tRNA(GGC) + 2 tRNA(GGG) + 16 tRNA(GGU) + 3 tRNA(GUA) + 4 tRNA(GUC) + 4 tRNA(GUG) + 14 tRNA(GUU) + 5 tRNA(UAC) + tRNA(UAU) + 5 tRNA(UCA) + 6 tRNA(UCC) + 4 tRNA(UCU) + 10 tRNA(UUA) + 3 tRNA(UUC) + 10 tRNA(UUG) + 3 tRNA(UUU) + 2 tRNA(ACG) + 2 tRNA(AGG) + 7 tRNA(AGU) + tRNA(CCG) + tRNA(CGC) + tRNA(GGA) + 4 tRNA(UGU) + YPR016C_peptide  (cytoplasm)
   Genes: Ribosome

16097. YPR016C folding (YPR016C_folding_cytoplasm)
   YPR016C_peptide => YPR016C_folding  (cytoplasm)

16098. YPR016C Misfolding (YPR016C_misfolding_cytoplasm)
   YPR016C_folding => YPR016C_misfolding  (cytoplasm)

16099. YPR016C refolding (YPR016C_refolding_cytoplasm)
   YPR016C_misfolding => YPR016C_folding  (cytoplasm)

16100. YPR016C Misfolding degradation (YPR016C_degradation_misfolding_cytoplasm)
   YPR016C_misfolding => YPR016C_subunit  (cytoplasm)

16101. degradation of YPR016C Peptide (YPR016C_subunit_degradation)
   318 H2O + 318 ATP + YPR016C_subunit => 318 H+ + 318 phosphate + 18 L-glutamate + 3 L-methionine + 14 L-alanine + 13 L-glutamine + 318 ADP + 12 L-aspartate + 20 L-glycine + 13 L-arginine + 13 L-asparagine + 22 L-serine + 4 L-cysteine + 4 L-histidine + 16 L-isoleucine + 8 L-proline + 20 L-threonine + 6 L-tyrosine + 26 L-leucine + 2 L-lysine + 6 L-phenylalanine + 25 L-valine  (cytoplasm)
   Genes: Proteasome

16102. biosynthesis of YPR143W Peptide (YPR143W_translation)
   1035 H2O + 533 ATP + 502 GTP + 7 Ala-tRNA(GCA) + 6 Ala-tRNA(GCC) + Ala-tRNA(GCG) + 7 Ala-tRNA(GCU) + 8 Arg-tRNA(AGA) + Arg-tRNA(CGU) + 5 Asn-tRNA(AAC) + 9 Asn-tRNA(AAU) + 9 Asp-tRNA(GAC) + 13 Asp-tRNA(GAU) + 5 Gln-tRNA(CAA) + Gln-tRNA(CAG) + 29 Glu-tRNA(GAA) + 7 Glu-tRNA(GAG) + 2 Gly-tRNA(GGC) + Gly-tRNA(GGG) + 4 Gly-tRNA(GGU) + His-tRNA(CAC) + 2 His-tRNA(CAU) + 3 Ile-tRNA(AUA) + 2 Ile-tRNA(AUC) + 8 Ile-tRNA(AUU) + Leu-tRNA(CUA) + Leu-tRNA(CUC) + 2 Leu-tRNA(CUG) + Leu-tRNA(CUU) + 8 Leu-tRNA(UUA) + 4 Leu-tRNA(UUG) + 23 Lys-tRNA(AAA) + 18 Lys-tRNA(AAG) + Met1-tRNA(AUG1) + 2 Met2-tRNA(AUG) + Phe-tRNA(UUC) + 4 Phe-tRNA(UUU) + 2 Pro-tRNA(CCA) + Pro-tRNA(CCC) + 5 Ser-tRNA(AGC) + 5 Ser-tRNA(UCA) + 4 Ser-tRNA(UCC) + Ser-tRNA(UCG) + 4 Ser-tRNA(UCU) + 3 Thr-tRNA(ACA) + Thr-tRNA(ACC) + 4 Thr-tRNA(ACU) + 2 Tyr-tRNA(UAC) + 3 Val-tRNA(GUA) + 2 Val-tRNA(GUC) + 2 Val-tRNA(GUG) + 2 Val-tRNA(GUU) + 3 Arg-tRNA(AGG) + 3 Gly-tRNA(GGA) + Pro-tRNA(CCG) + 4 Ser-tRNA(AGU) + Thr-tRNA(ACG) => 1035 H+ + 1035 phosphate + 533 ADP + 502 GDP + 23 tRNA(AAA) + 5 tRNA(AAC) + 18 tRNA(AAG) + 9 tRNA(AAU) + 3 tRNA(ACA) + tRNA(ACC) + 4 tRNA(ACU) + 8 tRNA(AGA) + 5 tRNA(AGC) + 3 tRNA(AUA) + 2 tRNA(AUC) + 2 tRNA(AUG) + tRNA(AUG1) + 8 tRNA(AUU) + 5 tRNA(CAA) + tRNA(CAC) + tRNA(CAG) + 2 tRNA(CAU) + 2 tRNA(CCA) + tRNA(CCC) + tRNA(CGU) + tRNA(CUA) + tRNA(CUC) + 2 tRNA(CUG) + tRNA(CUU) + 29 tRNA(GAA) + 9 tRNA(GAC) + 7 tRNA(GAG) + 13 tRNA(GAU) + 7 tRNA(GCA) + 6 tRNA(GCC) + tRNA(GCG) + 7 tRNA(GCU) + 2 tRNA(GGC) + tRNA(GGG) + 4 tRNA(GGU) + 3 tRNA(GUA) + 2 tRNA(GUC) + 2 tRNA(GUG) + 2 tRNA(GUU) + 2 tRNA(UAC) + 5 tRNA(UCA) + 4 tRNA(UCC) + tRNA(UCG) + 4 tRNA(UCU) + 8 tRNA(UUA) + tRNA(UUC) + 4 tRNA(UUG) + 4 tRNA(UUU) + tRNA(ACG) + 3 tRNA(AGG) + 4 tRNA(AGU) + tRNA(CCG) + 3 tRNA(GGA) + YPR143W_peptide  (cytoplasm)
   Genes: Ribosome

16103. YPR143W folding (YPR143W_folding_cytoplasm)
   YPR143W_peptide => YPR143W_folding  (cytoplasm)

16104. YPR143W Misfolding (YPR143W_misfolding_cytoplasm)
   YPR143W_folding => YPR143W_misfolding  (cytoplasm)

16105. YPR143W refolding (YPR143W_refolding_cytoplasm)
   YPR143W_misfolding => YPR143W_folding  (cytoplasm)

16106. YPR143W Misfolding degradation (YPR143W_degradation_misfolding_cytoplasm)
   YPR143W_misfolding => YPR143W_subunit  (cytoplasm)

16107. degradation of YPR143W Peptide (YPR143W_subunit_degradation)
   325 H2O + 325 ATP + YPR143W_subunit => 325 H+ + 325 phosphate + 36 L-glutamate + 3 L-methionine + 21 L-alanine + 6 L-glutamine + 325 ADP + 22 L-aspartate + 10 L-glycine + 12 L-arginine + 14 L-asparagine + 23 L-serine + 3 L-histidine + 13 L-isoleucine + 4 L-proline + 9 L-threonine + 2 L-tyrosine + 17 L-leucine + 41 L-lysine + 5 L-phenylalanine + 9 L-valine  (cytoplasm)
   Genes: Proteasome

16108. biosynthesis of YDL119C Peptide (YDL119C_translation)
   1296 H2O + 680 ATP + 616 GTP + 10 Ala-tRNA(GCA) + 5 Ala-tRNA(GCC) + 2 Ala-tRNA(GCG) + 5 Ala-tRNA(GCU) + 9 Arg-tRNA(AGA) + Arg-tRNA(CGU) + 5 Asn-tRNA(AAC) + 10 Asn-tRNA(AAU) + 5 Asp-tRNA(GAC) + Asp-tRNA(GAU) + 5 Gln-tRNA(CAA) + 2 Gln-tRNA(CAG) + 5 Glu-tRNA(GAA) + 7 Glu-tRNA(GAG) + 2 Gly-tRNA(GGC) + 4 Gly-tRNA(GGG) + 8 Gly-tRNA(GGU) + 3 His-tRNA(CAU) + 8 Ile-tRNA(AUA) + 3 Ile-tRNA(AUC) + 4 Ile-tRNA(AUU) + 6 Leu-tRNA(CUA) + 5 Leu-tRNA(CUG) + 3 Leu-tRNA(CUU) + 17 Leu-tRNA(UUA) + 10 Leu-tRNA(UUG) + 10 Lys-tRNA(AAA) + 9 Lys-tRNA(AAG) + Met1-tRNA(AUG1) + 7 Met2-tRNA(AUG) + 6 Phe-tRNA(UUC) + 10 Phe-tRNA(UUU) + 3 Pro-tRNA(CCA) + 2 Pro-tRNA(CCC) + 7 Pro-tRNA(CCU) + 7 Ser-tRNA(AGC) + 8 Ser-tRNA(UCA) + 3 Ser-tRNA(UCC) + 2 Ser-tRNA(UCG) + 6 Ser-tRNA(UCU) + 13 Thr-tRNA(ACA) + 7 Thr-tRNA(ACC) + 7 Thr-tRNA(ACU) + 3 Trp-tRNA(UGG) + 3 Tyr-tRNA(UAC) + 11 Tyr-tRNA(UAU) + 6 Val-tRNA(GUA) + 3 Val-tRNA(GUC) + 3 Val-tRNA(GUG) + 2 Val-tRNA(GUU) + 4 Arg-tRNA(AGG) + Arg-tRNA(CGC) + 2 Cys-tRNA(UGU) + 5 Gly-tRNA(GGA) + Pro-tRNA(CCG) + 4 Ser-tRNA(AGU) + 4 Thr-tRNA(ACG) + 2 Arg-tRNA(CGA) => 1296 H+ + 1296 phosphate + 680 ADP + 616 GDP + 10 tRNA(AAA) + 5 tRNA(AAC) + 9 tRNA(AAG) + 10 tRNA(AAU) + 13 tRNA(ACA) + 7 tRNA(ACC) + 7 tRNA(ACU) + 9 tRNA(AGA) + 7 tRNA(AGC) + 8 tRNA(AUA) + 3 tRNA(AUC) + 7 tRNA(AUG) + tRNA(AUG1) + 4 tRNA(AUU) + 5 tRNA(CAA) + 2 tRNA(CAG) + 3 tRNA(CAU) + 3 tRNA(CCA) + 2 tRNA(CCC) + 7 tRNA(CCU) + tRNA(CGU) + 6 tRNA(CUA) + 5 tRNA(CUG) + 3 tRNA(CUU) + 5 tRNA(GAA) + 5 tRNA(GAC) + 7 tRNA(GAG) + tRNA(GAU) + 10 tRNA(GCA) + 5 tRNA(GCC) + 2 tRNA(GCG) + 5 tRNA(GCU) + 2 tRNA(GGC) + 4 tRNA(GGG) + 8 tRNA(GGU) + 6 tRNA(GUA) + 3 tRNA(GUC) + 3 tRNA(GUG) + 2 tRNA(GUU) + 3 tRNA(UAC) + 11 tRNA(UAU) + 8 tRNA(UCA) + 3 tRNA(UCC) + 2 tRNA(UCG) + 6 tRNA(UCU) + 3 tRNA(UGG) + 17 tRNA(UUA) + 6 tRNA(UUC) + 10 tRNA(UUG) + 10 tRNA(UUU) + 4 tRNA(ACG) + 4 tRNA(AGG) + 4 tRNA(AGU) + tRNA(CCG) + tRNA(CGC) + 5 tRNA(GGA) + 2 tRNA(UGU) + 2 tRNA(CGA) + YDL119C_peptide  (cytoplasm)
   Genes: Ribosome

16109. eIF5A degradation to YEL034W (eIF5A_degradation_YEL034W)
   eIF5A_subunit => YEL034W_subunit  (cytoplasm)

16110. eIF5A degradation to YJR047C (eIF5A_degradation_YJR047C)
   eIF5A_subunit => YJR047C_subunit  (cytoplasm)

16111. biosynthesis of YJL001W Peptide (YJL001W_translation)
   943 H2O + 511 ATP + 432 GTP + 3 Ala-tRNA(GCA) + 4 Ala-tRNA(GCC) + 3 Ala-tRNA(GCG) + 7 Ala-tRNA(GCU) + 3 Arg-tRNA(AGA) + 4 Arg-tRNA(CGU) + 4 Asn-tRNA(AAC) + 4 Asn-tRNA(AAU) + 6 Asp-tRNA(GAC) + 8 Asp-tRNA(GAU) + 4 Gln-tRNA(CAA) + 2 Gln-tRNA(CAG) + 11 Glu-tRNA(GAA) + Glu-tRNA(GAG) + 3 Gly-tRNA(GGC) + 2 Gly-tRNA(GGG) + 12 Gly-tRNA(GGU) + 4 His-tRNA(CAU) + 8 Ile-tRNA(AUA) + Ile-tRNA(AUC) + 8 Ile-tRNA(AUU) + 3 Leu-tRNA(CUA) + Leu-tRNA(CUG) + Leu-tRNA(CUU) + 4 Leu-tRNA(UUA) + 5 Leu-tRNA(UUG) + 9 Lys-tRNA(AAA) + 5 Lys-tRNA(AAG) + Met1-tRNA(AUG1) + 3 Met2-tRNA(AUG) + 4 Phe-tRNA(UUC) + 2 Phe-tRNA(UUU) + Pro-tRNA(CCA) + Pro-tRNA(CCC) + 2 Pro-tRNA(CCU) + 3 Ser-tRNA(UCA) + 4 Ser-tRNA(UCC) + 3 Ser-tRNA(UCG) + 5 Ser-tRNA(UCU) + 4 Thr-tRNA(ACA) + 5 Thr-tRNA(ACC) + 6 Thr-tRNA(ACU) + 2 Trp-tRNA(UGG) + 4 Tyr-tRNA(UAC) + 8 Tyr-tRNA(UAU) + 3 Val-tRNA(GUA) + 2 Val-tRNA(GUC) + 7 Val-tRNA(GUG) + 4 Val-tRNA(GUU) + Arg-tRNA(AGG) + 4 Cys-tRNA(UGU) + 3 Gly-tRNA(GGA) + Ser-tRNA(AGU) + 2 Thr-tRNA(ACG) => 943 H+ + 943 phosphate + 511 ADP + 432 GDP + 9 tRNA(AAA) + 4 tRNA(AAC) + 5 tRNA(AAG) + 4 tRNA(AAU) + 4 tRNA(ACA) + 5 tRNA(ACC) + 6 tRNA(ACU) + 3 tRNA(AGA) + 8 tRNA(AUA) + tRNA(AUC) + 3 tRNA(AUG) + tRNA(AUG1) + 8 tRNA(AUU) + 4 tRNA(CAA) + 2 tRNA(CAG) + 4 tRNA(CAU) + tRNA(CCA) + tRNA(CCC) + 2 tRNA(CCU) + 4 tRNA(CGU) + 3 tRNA(CUA) + tRNA(CUG) + tRNA(CUU) + 11 tRNA(GAA) + 6 tRNA(GAC) + tRNA(GAG) + 8 tRNA(GAU) + 3 tRNA(GCA) + 4 tRNA(GCC) + 3 tRNA(GCG) + 7 tRNA(GCU) + 3 tRNA(GGC) + 2 tRNA(GGG) + 12 tRNA(GGU) + 3 tRNA(GUA) + 2 tRNA(GUC) + 7 tRNA(GUG) + 4 tRNA(GUU) + 4 tRNA(UAC) + 8 tRNA(UAU) + 3 tRNA(UCA) + 4 tRNA(UCC) + 3 tRNA(UCG) + 5 tRNA(UCU) + 2 tRNA(UGG) + 4 tRNA(UUA) + 4 tRNA(UUC) + 5 tRNA(UUG) + 2 tRNA(UUU) + 2 tRNA(ACG) + tRNA(AGG) + tRNA(AGU) + 3 tRNA(GGA) + 4 tRNA(UGU) + YJL001W_peptide  (cytoplasm)
   Genes: Ribosome

16112. YJL001W folding (YJL001W_folding_cytoplasm)
   YJL001W_peptide => YJL001W_folding  (cytoplasm)

16113. YJL001W Misfolding (YJL001W_misfolding_cytoplasm)
   YJL001W_folding => YJL001W_misfolding  (cytoplasm)

16114. YJL001W refolding (YJL001W_refolding_cytoplasm)
   YJL001W_misfolding => YJL001W_folding  (cytoplasm)

16115. biosynthesis of proteasome (proteasome_biosynthesis)
   YJL001W_folding + YOR157C_folding + YER094C_folding + YER012W_folding + YPR103W_folding + YBL041W_folding + YFR050C_folding + YGL011C_folding + YML092C_folding + YGR135W_folding + YOL038W_folding + YGR253C_folding + YMR314W_folding + YOR362C_folding + YDL097C_folding + YDL147W_folding + YDR363W-A_folding + YDR427W_folding + YER021W_folding + YFR004W_folding + YFR052W_folding + YOR261C_folding + YPR108W_folding + YKL145W_folding + YDL007W_folding + YDR394W_folding + YOR259C_folding + YOR117W_folding + YGL048C_folding + YHR027C_folding + YIL075C_folding + YHR200W_folding + YLR421C_folding + YEL037C_folding + YER143W_folding + YFR010W_folding + YGL141W_folding + YKL010C_folding + YBR082C_folding + YHL030W_folding + YFL007W_folding + YMR276W_folding => Proteasome  (cytoplasm)

16116. Degradation of proteasome (proteasome_degradation)
   Proteasome => YJL001W_subunit + YOR157C_subunit + YER094C_subunit + YER012W_subunit + YPR103W_subunit + YBL041W_subunit + YFR050C_subunit + YGL011C_subunit + YML092C_subunit + YGR135W_subunit + YOL038W_subunit + YGR253C_subunit + YMR314W_subunit + YOR362C_subunit + YDL097C_subunit + YDL147W_subunit + YDR363W-A_subunit + YDR427W_subunit + YER021W_subunit + YFR004W_subunit + YFR052W_subunit + YOR261C_subunit + YPR108W_subunit + YKL145W_subunit + YDL007W_subunit + YDR394W_subunit + YOR259C_subunit + YOR117W_subunit + YGL048C_subunit + YHR027C_subunit + YIL075C_subunit + YHR200W_subunit + YLR421C_subunit + YEL037C_subunit + YER143W_subunit + YFR010W_subunit + YGL141W_subunit + YKL010C_subunit + YBR082C_subunit + YHL030W_subunit + YFL007W_subunit + YMR276W_subunit  (cytoplasm)

16117. degradation of YJL001W Peptide (YJL001W_subunit_degradation)
   279 H2O + 279 ATP + YJL001W_subunit => 279 H+ + 279 phosphate + 12 L-glutamate + 4 L-methionine + 17 L-alanine + 6 L-glutamine + 279 ADP + 14 L-aspartate + 20 L-glycine + 8 L-arginine + 8 L-asparagine + 16 L-serine + 4 L-cysteine + 4 L-histidine + 17 L-isoleucine + 4 L-proline + 17 L-threonine + 2 L-tryptophan + 12 L-tyrosine + 14 L-leucine + 14 L-lysine + 6 L-phenylalanine + 16 L-valine  (cytoplasm)
   Genes: Proteasome

16118. degradation of YOR157C Peptide (YOR157C_subunit_degradation)
   339 H2O + 339 ATP + YOR157C_subunit => 339 H+ + 339 phosphate + 14 L-glutamate + 4 L-methionine + 26 L-alanine + 12 L-glutamine + 339 ADP + 13 L-aspartate + 21 L-glycine + 8 L-arginine + 13 L-asparagine + 21 L-serine + 4 L-cysteine + 9 L-histidine + 18 L-isoleucine + 7 L-proline + 18 L-threonine + 3 L-tryptophan + 9 L-tyrosine + 21 L-leucine + 15 L-lysine + 6 L-phenylalanine + 19 L-valine  (cytoplasm)
   Genes: Proteasome

16119. degradation of YER094C Peptide (YER094C_subunit_degradation)
   266 H2O + 266 ATP + YER094C_subunit => 266 H+ + 266 phosphate + 14 L-glutamate + 5 L-methionine + 14 L-alanine + 5 L-glutamine + 266 ADP + 13 L-aspartate + 18 L-glycine + 8 L-arginine + 7 L-asparagine + 16 L-serine + 4 L-cysteine + 2 L-histidine + 14 L-isoleucine + 7 L-proline + 10 L-threonine + L-tryptophan + 8 L-tyrosine + 19 L-leucine + 13 L-lysine + 12 L-phenylalanine + 15 L-valine  (cytoplasm)
   Genes: Proteasome

16120. degradation of YER012W Peptide (YER012W_subunit_degradation)
   257 H2O + 257 ATP + YER012W_subunit => 257 H+ + 257 phosphate + 11 L-glutamate + 5 L-methionine + 10 L-alanine + 13 L-glutamine + 257 ADP + 17 L-aspartate + 13 L-glycine + 11 L-arginine + 3 L-asparagine + 15 L-serine + L-cysteine + 4 L-histidine + 14 L-isoleucine + 7 L-proline + 8 L-threonine + 11 L-tyrosine + 19 L-leucine + 14 L-lysine + 7 L-phenylalanine + 15 L-valine  (cytoplasm)
   Genes: Proteasome

16121. degradation of YPR103W Peptide (YPR103W_subunit_degradation)
   373 H2O + 373 ATP + YPR103W_subunit => 373 H+ + 373 phosphate + 15 L-glutamate + 4 L-methionine + 25 L-alanine + 13 L-glutamine + 373 ADP + 17 L-aspartate + 27 L-glycine + 13 L-arginine + 12 L-asparagine + 22 L-serine + 5 L-cysteine + 7 L-histidine + 16 L-isoleucine + 8 L-proline + 16 L-threonine + 6 L-tryptophan + 12 L-tyrosine + 23 L-leucine + 14 L-lysine + 12 L-phenylalanine + 20 L-valine  (cytoplasm)
   Genes: Proteasome

16122. degradation of YBL041W Peptide (YBL041W_subunit_degradation)
   313 H2O + 313 ATP + YBL041W_subunit => 313 H+ + 313 phosphate + 15 L-glutamate + 3 L-methionine + 19 L-alanine + 6 L-glutamine + 313 ADP + 18 L-aspartate + 21 L-glycine + 11 L-arginine + 15 L-asparagine + 16 L-serine + 2 L-cysteine + 6 L-histidine + 16 L-isoleucine + 8 L-proline + 10 L-threonine + L-tryptophan + 13 L-tyrosine + 15 L-leucine + 17 L-lysine + 13 L-phenylalanine + 16 L-valine  (cytoplasm)
   Genes: Proteasome

16123. degradation of YFR050C Peptide (YFR050C_subunit_degradation)
   345 H2O + 345 ATP + YFR050C_subunit => 345 H+ + 345 phosphate + 11 L-glutamate + 9 L-methionine + 23 L-alanine + 10 L-glutamine + 345 ADP + 17 L-aspartate + 19 L-glycine + 13 L-arginine + 20 L-asparagine + 18 L-serine + 3 L-histidine + 18 L-isoleucine + 11 L-proline + 16 L-threonine + 3 L-tryptophan + 13 L-tyrosine + 21 L-leucine + 12 L-lysine + 8 L-phenylalanine + 21 L-valine  (cytoplasm)
   Genes: Proteasome

16124. degradation of YGL011C Peptide (YGL011C_subunit_degradation)
   327 H2O + 327 ATP + YGL011C_subunit => 327 H+ + 327 phosphate + 18 L-glutamate + 6 L-methionine + 28 L-alanine + 8 L-glutamine + 327 ADP + 14 L-aspartate + 14 L-glycine + 11 L-arginine + 11 L-asparagine + 14 L-serine + 3 L-cysteine + 4 L-histidine + 18 L-isoleucine + 10 L-proline + 18 L-threonine + L-tryptophan + 13 L-tyrosine + 15 L-leucine + 18 L-lysine + 10 L-phenylalanine + 18 L-valine  (cytoplasm)
   Genes: Proteasome

16125. degradation of YML092C Peptide (YML092C_subunit_degradation)
   325 H2O + 325 ATP + YML092C_subunit => 325 H+ + 325 phosphate + 17 L-glutamate + 4 L-methionine + 18 L-alanine + 6 L-glutamine + 325 ADP + 14 L-aspartate + 23 L-glycine + 9 L-arginine + 6 L-asparagine + 23 L-serine + 3 L-histidine + 15 L-isoleucine + 12 L-proline + 19 L-threonine + 2 L-tryptophan + 10 L-tyrosine + 26 L-leucine + 18 L-lysine + 9 L-phenylalanine + 16 L-valine  (cytoplasm)
   Genes: Proteasome

16126. degradation of YGR135W Peptide (YGR135W_subunit_degradation)
   335 H2O + 335 ATP + YGR135W_subunit => 335 H+ + 335 phosphate + 17 L-glutamate + 5 L-methionine + 24 L-alanine + 10 L-glutamine + 335 ADP + 22 L-aspartate + 18 L-glycine + 12 L-arginine + 8 L-asparagine + 17 L-serine + 3 L-histidine + 20 L-isoleucine + 5 L-proline + 22 L-threonine + L-tryptophan + 16 L-tyrosine + 22 L-leucine + 19 L-lysine + 5 L-phenylalanine + 12 L-valine  (cytoplasm)
   Genes: Proteasome

16127. degradation of YOL038W Peptide (YOL038W_subunit_degradation)
   330 H2O + 330 ATP + YOL038W_subunit => 330 H+ + 330 phosphate + 22 L-glutamate + L-methionine + 13 L-alanine + 16 L-glutamine + 330 ADP + 13 L-aspartate + 15 L-glycine + 16 L-arginine + 7 L-asparagine + 23 L-serine + 4 L-cysteine + 4 L-histidine + 14 L-isoleucine + 10 L-proline + 17 L-threonine + L-tryptophan + 9 L-tyrosine + 18 L-leucine + 19 L-lysine + 6 L-phenylalanine + 26 L-valine  (cytoplasm)
   Genes: Proteasome

16128. degradation of YGR253C Peptide (YGR253C_subunit_degradation)
   338 H2O + 338 ATP + YGR253C_subunit => 338 H+ + 338 phosphate + 33 L-glutamate + 6 L-methionine + 26 L-alanine + 7 L-glutamine + 338 ADP + 14 L-aspartate + 19 L-glycine + 11 L-arginine + 7 L-asparagine + 22 L-serine + 3 L-cysteine + 6 L-histidine + 15 L-isoleucine + 5 L-proline + 13 L-threonine + L-tryptophan + 8 L-tyrosine + 28 L-leucine + 15 L-lysine + 8 L-phenylalanine + 13 L-valine  (cytoplasm)
   Genes: Proteasome

16129. degradation of YMR314W Peptide (YMR314W_subunit_degradation)
   304 H2O + 304 ATP + YMR314W_subunit => 304 H+ + 304 phosphate + 12 L-glutamate + 2 L-methionine + 20 L-alanine + 10 L-glutamine + 304 ADP + 14 L-aspartate + 21 L-glycine + 12 L-arginine + 11 L-asparagine + 17 L-serine + 3 L-cysteine + 4 L-histidine + 14 L-isoleucine + 6 L-proline + 14 L-threonine + 12 L-tyrosine + 26 L-leucine + 14 L-lysine + 7 L-phenylalanine + 15 L-valine  (cytoplasm)
   Genes: Proteasome

16130. degradation of YOR362C Peptide (YOR362C_subunit_degradation)
   374 H2O + 374 ATP + YOR362C_subunit => 374 H+ + 374 phosphate + 22 L-glutamate + 3 L-methionine + 24 L-alanine + 10 L-glutamine + 374 ADP + 23 L-aspartate + 25 L-glycine + 9 L-arginine + 15 L-asparagine + 20 L-serine + 3 L-cysteine + 9 L-histidine + 16 L-isoleucine + 10 L-proline + 13 L-threonine + 2 L-tryptophan + 10 L-tyrosine + 21 L-leucine + 21 L-lysine + 10 L-phenylalanine + 22 L-valine  (cytoplasm)
   Genes: Proteasome

16131. degradation of YDL097C Peptide (YDL097C_subunit_degradation)
   564 H2O + 564 ATP + YDL097C_subunit => 564 H+ + 564 phosphate + 35 L-glutamate + 10 L-methionine + 30 L-alanine + 21 L-glutamine + 564 ADP + 28 L-aspartate + 13 L-glycine + 13 L-arginine + 19 L-asparagine + 36 L-serine + 6 L-cysteine + 10 L-histidine + 21 L-isoleucine + 7 L-proline + 21 L-threonine + L-tryptophan + 23 L-tyrosine + 57 L-leucine + 43 L-lysine + 16 L-phenylalanine + 24 L-valine  (cytoplasm)
   Genes: Proteasome

16132. degradation of YDL147W Peptide (YDL147W_subunit_degradation)
   578 H2O + 578 ATP + YDL147W_subunit => 578 H+ + 578 phosphate + 45 L-glutamate + 8 L-methionine + 20 L-alanine + 24 L-glutamine + 578 ADP + 25 L-aspartate + 10 L-glycine + 15 L-arginine + 24 L-asparagine + 33 L-serine + 2 L-cysteine + 11 L-histidine + 35 L-isoleucine + 9 L-proline + 19 L-threonine + 5 L-tryptophan + 18 L-tyrosine + 61 L-leucine + 46 L-lysine + 8 L-phenylalanine + 27 L-valine  (cytoplasm)
   Genes: Proteasome

16133. degradation of YDR363W-A Peptide (YDR363WA_subunit_degradation)
   115 H2O + 115 ATP + YDR363W-A_subunit => 115 H+ + 115 phosphate + 13 L-glutamate + L-methionine + 7 L-alanine + 4 L-glutamine + 115 ADP + 12 L-aspartate + L-glycine + 2 L-arginine + 8 L-asparagine + 4 L-serine + 5 L-isoleucine + L-proline + 7 L-threonine + 3 L-tryptophan + L-tyrosine + 4 L-leucine + 9 L-lysine + 3 L-phenylalanine + 4 L-valine  (cytoplasm)
   Genes: Proteasome

16134. degradation of YDR427W Peptide (YDR427W_subunit_degradation)
   510 H2O + 510 ATP + YDR427W_subunit => 510 H+ + 510 phosphate + 23 L-glutamate + 8 L-methionine + 14 L-alanine + 18 L-glutamine + 510 ADP + 35 L-aspartate + 11 L-glycine + 14 L-arginine + 19 L-asparagine + 35 L-serine + L-cysteine + 8 L-histidine + 28 L-isoleucine + 9 L-proline + 19 L-threonine + 5 L-tryptophan + 14 L-tyrosine + 57 L-leucine + 35 L-lysine + 23 L-phenylalanine + 17 L-valine  (cytoplasm)
   Genes: Proteasome

16135. degradation of YER021W Peptide (YER021W_subunit_degradation)
   679 H2O + 679 ATP + YER021W_subunit => 679 H+ + 679 phosphate + 36 L-glutamate + 13 L-methionine + 22 L-alanine + 20 L-glutamine + 679 ADP + 39 L-aspartate + 12 L-glycine + 19 L-arginine + 35 L-asparagine + 51 L-serine + 7 L-cysteine + 13 L-histidine + 36 L-isoleucine + 11 L-proline + 27 L-threonine + 3 L-tryptophan + 23 L-tyrosine + 71 L-leucine + 40 L-lysine + 21 L-phenylalanine + 24 L-valine  (cytoplasm)
   Genes: Proteasome

16136. degradation of YFR004W Peptide (YFR004W_subunit_degradation)
   397 H2O + 397 ATP + YFR004W_subunit => 397 H+ + 397 phosphate + 24 L-glutamate + 16 L-methionine + 19 L-alanine + 14 L-glutamine + 397 ADP + 18 L-aspartate + 19 L-glycine + 12 L-arginine + 16 L-asparagine + 21 L-serine + L-cysteine + 8 L-histidine + 13 L-isoleucine + 6 L-proline + 19 L-threonine + 3 L-tryptophan + 10 L-tyrosine + 27 L-leucine + 24 L-lysine + 6 L-phenylalanine + 30 L-valine  (cytoplasm)
   Genes: Proteasome

16137. degradation of YFR052W Peptide (YFR052W_subunit_degradation)
   356 H2O + 356 ATP + YFR052W_subunit => 356 H+ + 356 phosphate + 24 L-glutamate + 6 L-methionine + 14 L-alanine + 10 L-glutamine + 356 ADP + 19 L-aspartate + 4 L-glycine + 4 L-arginine + 25 L-asparagine + 26 L-serine + L-cysteine + 4 L-histidine + 24 L-isoleucine + 8 L-proline + 9 L-threonine + 3 L-tryptophan + 13 L-tyrosine + 37 L-leucine + 25 L-lysine + 14 L-phenylalanine + 4 L-valine  (cytoplasm)
   Genes: Proteasome

16138. degradation of YOR261C Peptide (YOR261C_subunit_degradation)
   439 H2O + 439 ATP + YOR261C_subunit => 439 H+ + 439 phosphate + 28 L-glutamate + 4 L-methionine + 16 L-alanine + 16 L-glutamine + 439 ADP + 27 L-aspartate + 14 L-glycine + 11 L-arginine + 26 L-asparagine + 20 L-serine + 3 L-cysteine + 8 L-histidine + 26 L-isoleucine + 10 L-proline + 17 L-threonine + 2 L-tryptophan + 7 L-tyrosine + 39 L-leucine + 34 L-lysine + 7 L-phenylalanine + 23 L-valine  (cytoplasm)
   Genes: Proteasome

16139. degradation of YPR108W Peptide (YPR108W_subunit_degradation)
   557 H2O + 557 ATP + YPR108W_subunit => 557 H+ + 557 phosphate + 42 L-glutamate + 6 L-methionine + 32 L-alanine + 16 L-glutamine + 557 ADP + 24 L-aspartate + 18 L-glycine + 16 L-arginine + 23 L-asparagine + 33 L-serine + 5 L-cysteine + 4 L-histidine + 22 L-isoleucine + 8 L-proline + 21 L-threonine + 3 L-tryptophan + 26 L-tyrosine + 50 L-leucine + 38 L-lysine + 14 L-phenylalanine + 28 L-valine  (cytoplasm)
   Genes: Proteasome

16140. degradation of YKL145W Peptide (YKL145W_subunit_degradation)
   607 H2O + 607 ATP + YKL145W_subunit => 607 H+ + 607 phosphate + 38 L-glutamate + 12 L-methionine + 32 L-alanine + 12 L-glutamine + 607 ADP + 40 L-aspartate + 36 L-glycine + 33 L-arginine + 19 L-asparagine + 26 L-serine + 6 L-cysteine + 3 L-histidine + 29 L-isoleucine + 26 L-proline + 26 L-threonine + 3 L-tryptophan + 11 L-tyrosine + 35 L-leucine + 36 L-lysine + 14 L-phenylalanine + 30 L-valine  (cytoplasm)
   Genes: Proteasome

16141. degradation of YDL007W Peptide (YDL007W_subunit_degradation)
   568 H2O + 568 ATP + YDL007W_subunit => 568 H+ + 568 phosphate + 42 L-glutamate + 14 L-methionine + 20 L-alanine + 17 L-glutamine + 568 ADP + 28 L-aspartate + 32 L-glycine + 20 L-arginine + 14 L-asparagine + 28 L-serine + 4 L-cysteine + 6 L-histidine + 31 L-isoleucine + 23 L-proline + 23 L-threonine + 10 L-tyrosine + 47 L-leucine + 44 L-lysine + 10 L-phenylalanine + 24 L-valine  (cytoplasm)
   Genes: Proteasome

16142. degradation of YDR394W Peptide (YDR394W_subunit_degradation)
   556 H2O + 556 ATP + YDR394W_subunit => 556 H+ + 556 phosphate + 33 L-glutamate + 11 L-methionine + 32 L-alanine + 18 L-glutamine + 556 ADP + 31 L-aspartate + 22 L-glycine + 30 L-arginine + 17 L-asparagine + 30 L-serine + 4 L-histidine + 29 L-isoleucine + 19 L-proline + 21 L-threonine + 12 L-tyrosine + 46 L-leucine + 26 L-lysine + 12 L-phenylalanine + 35 L-valine  (cytoplasm)
   Genes: Proteasome

16143. degradation of YOR259C Peptide (YOR259C_subunit_degradation)
   568 H2O + 568 ATP + YOR259C_subunit => 568 H+ + 568 phosphate + 45 L-glutamate + 11 L-methionine + 28 L-alanine + 21 L-glutamine + 568 ADP + 29 L-aspartate + 32 L-glycine + 31 L-arginine + 15 L-asparagine + 17 L-serine + 2 L-cysteine + 9 L-histidine + 34 L-isoleucine + 22 L-proline + 25 L-threonine + 9 L-tyrosine + 38 L-leucine + 32 L-lysine + 16 L-phenylalanine + 21 L-valine  (cytoplasm)
   Genes: Proteasome

16144. degradation of YOR117W Peptide (YOR117W_subunit_degradation)
   564 H2O + 564 ATP + YOR117W_subunit => 564 H+ + 564 phosphate + 36 L-glutamate + 13 L-methionine + 36 L-alanine + 20 L-glutamine + 564 ADP + 37 L-aspartate + 23 L-glycine + 24 L-arginine + 21 L-asparagine + 26 L-serine + L-cysteine + 3 L-histidine + 21 L-isoleucine + 16 L-proline + 24 L-threonine + L-tryptophan + 6 L-tyrosine + 48 L-leucine + 33 L-lysine + 13 L-phenylalanine + 32 L-valine  (cytoplasm)
   Genes: Proteasome

16145. degradation of YGL048C Peptide (YGL048C_subunit_degradation)
   526 H2O + 526 ATP + YGL048C_subunit => 526 H+ + 526 phosphate + 35 L-glutamate + 14 L-methionine + 26 L-alanine + 13 L-glutamine + 526 ADP + 20 L-aspartate + 27 L-glycine + 27 L-arginine + 14 L-asparagine + 24 L-serine + 4 L-cysteine + 8 L-histidine + 31 L-isoleucine + 16 L-proline + 18 L-threonine + 8 L-tyrosine + 37 L-leucine + 36 L-lysine + 10 L-phenylalanine + 37 L-valine  (cytoplasm)
   Genes: Proteasome

16146. degradation of YHR027C Peptide (YHR027C_subunit_degradation)
   1290 H2O + 1290 ATP + YHR027C_subunit => 1290 H+ + 1290 phosphate + 98 L-glutamate + 23 L-methionine + 76 L-alanine + 34 L-glutamine + 1290 ADP + 76 L-aspartate + 67 L-glycine + 25 L-arginine + 40 L-asparagine + 75 L-serine + 8 L-cysteine + 22 L-histidine + 56 L-isoleucine + 32 L-proline + 54 L-threonine + 6 L-tryptophan + 31 L-tyrosine + 115 L-leucine + 63 L-lysine + 28 L-phenylalanine + 64 L-valine  (cytoplasm)
   Genes: Proteasome

16147. degradation of YIL075C Peptide (YIL075C_subunit_degradation)
   1228 H2O + 1228 ATP + YIL075C_subunit => 1228 H+ + 1228 phosphate + 60 L-glutamate + 21 L-methionine + 88 L-alanine + 31 L-glutamine + 1228 ADP + 58 L-aspartate + 60 L-glycine + 33 L-arginine + 52 L-asparagine + 68 L-serine + 8 L-cysteine + 12 L-histidine + 55 L-isoleucine + 28 L-proline + 56 L-threonine + 5 L-tryptophan + 34 L-tyrosine + 104 L-leucine + 75 L-lysine + 38 L-phenylalanine + 59 L-valine  (cytoplasm)
   Genes: Proteasome

16148. degradation of YHR200W Peptide (YHR200W_subunit_degradation)
   348 H2O + 348 ATP + YHR200W_subunit => 348 H+ + 348 phosphate + 25 L-glutamate + 7 L-methionine + 20 L-alanine + 24 L-glutamine + 348 ADP + 15 L-aspartate + 18 L-glycine + 14 L-arginine + 15 L-asparagine + 19 L-serine + L-cysteine + 6 L-histidine + 17 L-isoleucine + 12 L-proline + 14 L-threonine + 2 L-tyrosine + 24 L-leucine + 9 L-lysine + 12 L-phenylalanine + 14 L-valine  (cytoplasm)
   Genes: Proteasome

16149. degradation of YLR421C Peptide (YLR421C_subunit_degradation)
   202 H2O + 202 ATP + YLR421C_subunit => 202 H+ + 202 phosphate + 21 L-glutamate + 5 L-methionine + 4 L-alanine + 5 L-glutamine + 202 ADP + 9 L-aspartate + 8 L-glycine + 6 L-arginine + 10 L-asparagine + 17 L-serine + 2 L-cysteine + 11 L-isoleucine + 9 L-proline + 4 L-threonine + 4 L-tryptophan + 3 L-tyrosine + 11 L-leucine + 11 L-lysine + 7 L-phenylalanine + 9 L-valine  (cytoplasm)
   Genes: Proteasome

16150. degradation of YEL037C Peptide (YEL037C_subunit_degradation)
   517 H2O + 517 ATP + YEL037C_subunit => 517 H+ + 517 phosphate + 46 L-glutamate + 10 L-methionine + 48 L-alanine + 25 L-glutamine + 517 ADP + 22 L-aspartate + 30 L-glycine + 14 L-arginine + 14 L-asparagine + 29 L-serine + 4 L-cysteine + 2 L-histidine + 15 L-isoleucine + 24 L-proline + 30 L-threonine + 6 L-tyrosine + 29 L-leucine + 15 L-lysine + 11 L-phenylalanine + 24 L-valine  (cytoplasm)
   Genes: Proteasome

16151. degradation of YER143W Peptide (YER143W_subunit_degradation)
   556 H2O + 556 ATP + YER143W_subunit => 556 H+ + 556 phosphate + 25 L-glutamate + 13 L-methionine + 31 L-alanine + 24 L-glutamine + 556 ADP + 30 L-aspartate + 27 L-glycine + 22 L-arginine + 19 L-asparagine + 21 L-serine + 3 L-cysteine + 3 L-histidine + 32 L-isoleucine + 26 L-proline + 39 L-threonine + 10 L-tyrosine + 51 L-leucine + 21 L-lysine + 15 L-phenylalanine + 16 L-valine  (cytoplasm)
   Genes: Proteasome